One subsystem of KBase model GCF_000092225.1, a genome-scale metabolic model of Tsukamurella paurometabola DSM 20162: 84 reactions and 20 genes.
The model file names no subsystems; reactions are grouped by the subsystem or pathway that their identifiers have in BiGG, VMH, KEGG or MetaCyc, so a group may be only a fragment of its pathway.

1. Lysophospholipase L1 (2-acylglycerophosphoethanolamine, n-C16:1) (periplasm), EC 3.1.1.5
   H2O + 1-Acyl-sn-glycero-3-phosphoethanolamine hexadec-9-enoyl ⇌ H+ + Glycerophosphoethanolamine + hexadecenoate  (cytosol)
   Genes: TPAU_RS13495 and TPAU_RS08510

2. Lysophospholipase L2 (2-acylglycerophosphoethanolamine, n-C12:0), EC 3.1.1.5
   H2O + 2-Acyl-sn-glycero-3-phosphoethanolamine dodecanoyl ⇌ H+ + Glycerophosphoethanolamine + ddca  (cytosol)
   Genes: TPAU_RS13495 and TPAU_RS08510

3. Lysophospholipase L1 (2-acylglycerophosphoethanolamine, n-C18:1) (periplasm), EC 3.1.1.5
   H2O + L-2-Lysophosphatidylethanolamine ⇌ H+ + Glycerophosphoethanolamine + octadecenoate  (cytosol)
   Genes: TPAU_RS13495 and TPAU_RS08510

4. Lysophospholipase L2 (2-acylglycerophosphoethanolamine, n-C16:0), EC 3.1.1.5
   H2O + 2-Acyl-sn-glycero-3-phosphoethanolamine (n-C16:0) ⇌ H+ + Palmitate + Glycerophosphoethanolamine  (cytosol)
   Genes: TPAU_RS13495 and TPAU_RS08510

5. Lysophospholipase L1 (2-acylglycerophosphotidate, n-C16:0) (periplasm), EC 3.1.1.5
   H2O + 1-hexadecanoyl-sn-glycerol 3-phosphate ⇌ 2 H+ + Glycerol-3-phosphate + Palmitate  (cytosol)
   Genes: TPAU_RS13495 and TPAU_RS08510

6. Lysophospholipase L2 (2-acylglycerophosphotidate, n-C12:0), EC 3.1.1.5
   H2O + 2-dodecanoyl-sn-glycerol 3-phosphate ⇌ 2 H+ + Glycerol-3-phosphate + ddca  (cytosol)
   Genes: TPAU_RS13495 and TPAU_RS08510

7. Lysophospholipase L1 (2-acylglycerophosphotidate, n-C12:0) (periplasm), EC 3.1.1.5
   H2O + 1-dodecanoyl-sn-glycerol 3-phosphate ⇌ H+ + Glycerol-3-phosphate + ddca  (cytosol)
   Genes: TPAU_RS13495 and TPAU_RS08510

8. Lysophospholipase L2 (2-acylglycerophosphotidate, n-C18:1), EC 3.1.1.5
   H2O + 2-octadec-11-enoyl-sn-glycerol 3-phosphate ⇌ 2 H+ + Glycerol-3-phosphate + octadecenoate  (cytosol)
   Genes: TPAU_RS13495 and TPAU_RS08510

9. Lysophospholipase L1 (2-acylglycerophosphotidate, n-C18:1) (periplasm), EC 3.1.1.5
   H2O + 1-octadec-11-enoyl-sn-glycerol 3-phosphate ⇌ 2 H+ + Glycerol-3-phosphate + octadecenoate  (cytosol)
   Genes: TPAU_RS13495 and TPAU_RS08510

10. sn-Glycerol-3-phosphate:NADP+ 2-oxidoreductase, EC 1.1.1.94
   NADP + Glycerol-3-phosphate ⇌ NADPH + H+ + Glycerone-phosphate  (cytosol)
   Genes: TPAU_RS14220
   KEGG R00844

11. sn-Glycerol-3-phosphate:NAD+ 2-oxidoreductase, EC 1.1.1.8, 1.1.1.94
   NAD + Glycerol-3-phosphate ⇌ NADH + H+ + Glycerone-phosphate  (cytosol)
   Genes: TPAU_RS14220
   KEGG R00842

12. Phosphatidylglycerol synthase (n-C16:0), EC 2.7.8.5
   Glycerol-3-phosphate + CDP-1,2-dihexadecanoylglycerol ⇌ CMP + Phosphatidylglycerophosphate dihexadecanoyl  (cytosol)
   Genes: TPAU_RS08895 and TPAU_RS11715 and TPAU_RS09620

13. Phosphatidylglycerol synthase (n-C18:1), EC 2.7.8.5
   Glycerol-3-phosphate + CDP-1,2-dioctadec-11-enoylglycerol ⇌ CMP + Phosphatidylglycerophosphate dioctadec-11-enoyl  (cytosol)
   Genes: TPAU_RS11715 and TPAU_RS08895 and TPAU_RS09620

14. Lysophospholipase L2 (2-acylglycerophosphotidate, n-C18:0), EC 3.1.1.5
   H2O + 2-octadecanoyl-sn-glycerol 3-phosphate ⇌ 2 H+ + Glycerol-3-phosphate + ocdca  (cytosol)
   Genes: TPAU_RS13495 and TPAU_RS08510

15. Lysophospholipase L1 (2-acylglycerophosphotidate, n-C18:0) (periplasm), EC 3.1.1.5
   H2O + 1-octadecanoyl-sn-glycerol 3-phosphate ⇌ H+ + Glycerol-3-phosphate + ocdca  (cytosol)
   Genes: TPAU_RS13495 and TPAU_RS08510

16. Lysophospholipase L2 (2-acylglycerophosphotidate, n-C16:1), EC 3.1.1.5
   H2O + 2-hexadec-9-enoyl-sn-glycerol 3-phosphate ⇌ 2 H+ + Glycerol-3-phosphate + hexadecenoate  (cytosol)
   Genes: TPAU_RS13495 and TPAU_RS08510

17. Phosphatidylglycerol synthase (n-C18:0), EC 2.7.8.5
   Glycerol-3-phosphate + CDP-1,2-dioctadecanoylglycerol ⇌ CMP + Phosphatidylglycerophosphate dioctadecanoyl  (cytosol)
   Genes: TPAU_RS11715 and TPAU_RS08895 and TPAU_RS09620

18. phosphatidylglycerol phosphate phosphatase (n-C18:0), EC 3.1.3.27
   H2O + Phosphatidylglycerophosphate dioctadecanoyl → Phosphate + H+ + Phosphatidylglycerol dioctadecanoyl  (cytosol)

19. Lysophospholipase L2 (2-acylglycerophosphotidate, n-C16:0), EC 3.1.1.5
   H2O + 2-hexadecanoyl-sn-glycerol 3-phosphate ⇌ 2 H+ + Glycerol-3-phosphate + Palmitate  (cytosol)
   Genes: TPAU_RS13495 and TPAU_RS08510

20. Phosphatidylglycerol synthase (n-C14:1), EC 2.7.8.5
   Glycerol-3-phosphate + CDP-1,2-ditetradec-7-enoylglycerol ⇌ CMP + Phosphatidylglycerophosphate ditetradec-7-enoyl  (cytosol)
   Genes: TPAU_RS08895 and TPAU_RS11715 and TPAU_RS09620

21. Lysophospholipase L2 (2-acylglycerophosphotidate, n-C14:0), EC 3.1.1.5
   H2O + 2-tetradecanoyl-sn-glycerol 3-phosphate ⇌ 2 H+ + Glycerol-3-phosphate + Myristic acid  (cytosol)
   Genes: TPAU_RS13495 and TPAU_RS08510

22. Phosphatidylglycerol synthase (n-C14:0), EC 2.7.8.5
   Glycerol-3-phosphate + CDP-1,2-ditetradecanoylglycerol ⇌ CMP + Phosphatidylglycerophosphate ditetradecanoyl  (cytosol)
   Genes: TPAU_RS08895 and TPAU_RS11715 and TPAU_RS09620

23. Lysophospholipase L1 (2-acylglycerophosphotidate, n-C16:1) (periplasm), EC 3.1.1.5
   H2O + 1-hexadec-9-enoyl-sn-glycerol 3-phosphate ⇌ 2 H+ + Glycerol-3-phosphate + hexadecenoate  (cytosol)
   Genes: TPAU_RS13495 and TPAU_RS08510

24. Lysophospholipase L1 (2-acylglycerophosphotidate, n-C14:0) (periplasm), EC 3.1.1.5
   H2O + 1-tetradecanoyl-sn-glycerol 3-phosphate ⇌ H+ + Glycerol-3-phosphate + Myristic acid  (cytosol)
   Genes: TPAU_RS13495 and TPAU_RS08510

25. Phosphatidylglycerol synthase (n-C12:0), EC 2.7.8.5
   Glycerol-3-phosphate + CDP-1,2-didodecanoylglycerol ⇌ CMP + Phosphatidylglycerophosphate didodecanoyl  (cytosol)
   Genes: TPAU_RS08895 and TPAU_RS11715 and TPAU_RS09620

26. Phosphatidylglycerol synthase (n-C16:1), EC 2.7.8.5
   Glycerol-3-phosphate + CDP-1,2-dihexadec-9-enoylglycerol ⇌ CMP + Phosphatidylglycerophosphate dihexadec-9-enoyl  (cytosol)
   Genes: TPAU_RS11715 and TPAU_RS08895 and TPAU_RS09620

27. Lysophospholipase L2 (2-acylglycerophosphoethanolamine, n-C14:0), EC 3.1.1.5
   H2O + 2-Acyl-sn-glycero-3-phosphoethanolamine tetradecanoyl ⇌ H+ + Glycerophosphoethanolamine + Myristic acid  (cytosol)
   Genes: TPAU_RS13495 and TPAU_RS08510

28. Lysophospholipase L2 (2-acylglycerophosphoethanolamine, n-C18:1), EC 3.1.1.5
   H2O + 2-Acyl-sn-glycero-3-phosphoethanolamine octadec-11-enoyl ⇌ H+ + Glycerophosphoethanolamine + octadecenoate  (cytosol)
   Genes: TPAU_RS13495 and TPAU_RS08510

29. Lysophospholipase L2 (2-acylglycerophosphoethanolamine, n-C18:0), EC 3.1.1.5
   H2O + 2-Acyl-sn-glycero-3-phosphoethanolamine (n-C18:0) ⇌ H+ + Glycerophosphoethanolamine + ocdca  (cytosol)
   Genes: TPAU_RS13495 and TPAU_RS08510

30. Lysophospholipase L1 (2-acylglycerophosphoethanolamine, n-C14:0) (periplasm), EC 3.1.1.5
   H2O + 1-Acyl-sn-glycero-3-phosphoethanolamine tetradecanoyl ⇌ H+ + Glycerophosphoethanolamine + Myristic acid  (cytosol)
   Genes: TPAU_RS13495 and TPAU_RS08510

31. Lysophospholipase L1 (2-acylglycerophosphoethanolamine, n-C12:0) (periplasm), EC 3.1.1.5
   H2O + 1-Acyl-sn-glycero-3-phosphoethanolamine dodecanoyl ⇌ H+ + Glycerophosphoethanolamine + ddca  (cytosol)
   Genes: TPAU_RS13495 and TPAU_RS08510

32. sn-Glycero-3-phosphoethanolamine glycerophosphohydrolase, EC 3.1.4.2, 3.1.4.46
   H2O + Glycerophosphoethanolamine → H+ + Glycerol-3-phosphate + Aminoethanol  (cytosol)
   Genes: TPAU_RS08720 and TPAU_RS10355 and TPAU_RS00675
   KEGG R01470

33. ethanolamine ammonia-lyase (acetaldehyde-forming), EC 4.3.1.7
   Aminoethanol → NH3 + Acetaldehyde  (cytosol)
   Genes: TPAU_RS09245 or TPAU_RS09240
   KEGG R00749

34. Lysophospholipase L1 (2-acylglycerophosphoethanolamine, n-C16:0) (periplasm), EC 3.1.1.5
   H2O + 1-Acyl-sn-glycero-3-phosphoethanolamine hexadecanoyl ⇌ H+ + Palmitate + Glycerophosphoethanolamine  (cytosol)
   Genes: TPAU_RS13495 and TPAU_RS08510

35. Lysophospholipase L1 (2-acylglycerophosphoglycerol, n-C16:0) (periplasm), EC 3.1.1.5
   H2O + 1-Acyl-sn-glycero-3-phosphoglycerol hexadecanoyl ⇌ H+ + Palmitate + Glycerophosphoglycerol  (cytosol)
   Genes: TPAU_RS13495 and TPAU_RS08510

36. Lysophospholipase L2 (2-acylglycerophosphoglycerol, n-C16:0), EC 3.1.1.5
   H2O + 2-Acyl-sn-glycero-3-phosphoglycerol hexadecanoyl ⇌ H+ + Palmitate + Glycerophosphoglycerol  (cytosol)
   Genes: TPAU_RS13495 and TPAU_RS08510

37. Glycerophosphodiester phosphodiesterase (Glycerophosphoglycerol), EC 3.1.4.46
   H2O + Glycerophosphoglycerol → H+ + Glycerol-3-phosphate + Glycerol  (cytosol)
   Genes: TPAU_RS08720 and TPAU_RS10355 and TPAU_RS00675

38. Lysophospholipase L1 (2-acylglycerophosphoglycerol, n-C16:1) (periplasm), EC 3.1.1.5
   H2O + 1-Acyl-sn-glycero-3-phosphoglycerol hexadec-9-enoyl ⇌ H+ + Glycerophosphoglycerol + hexadecenoate  (cytosol)
   Genes: TPAU_RS13495 and TPAU_RS08510

39. Lysophospholipase L2 (2-acylglycerophosphoglycerol, n-C12:0), EC 3.1.1.5
   H2O + 2-Acyl-sn-glycero-3-phosphoglycerol dodecanoyl ⇌ H+ + ddca + Glycerophosphoglycerol  (cytosol)
   Genes: TPAU_RS13495 and TPAU_RS08510

40. Lysophospholipase L1 (2-acylglycerophosphoglycerol, n-C12:0) (periplasm), EC 3.1.1.5
   H2O + 1-Acyl-sn-glycero-3-phosphoglycerol dodecanoyl ⇌ H+ + ddca + Glycerophosphoglycerol  (cytosol)
   Genes: TPAU_RS13495 and TPAU_RS08510

41. Lysophospholipase L1 (2-acylglycerophosphoglycerol, n-C18:0) (periplasm), EC 3.1.1.5
   H2O + 1-Acyl-sn-glycero-3-phosphoglycerol octadecanoyl ⇌ H+ + ocdca + Glycerophosphoglycerol  (cytosol)
   Genes: TPAU_RS13495 and TPAU_RS08510

42. Lysophospholipase L2 (2-acylglycerophosphoglycerol, n-C18:0), EC 3.1.1.5
   H2O + 2-Acyl-sn-glycero-3-phosphoglycerol octadecanoyl ⇌ H+ + ocdca + Glycerophosphoglycerol  (cytosol)
   Genes: TPAU_RS13495 and TPAU_RS08510

43. Lysophospholipase L1 (2-acylglycerophosphoglycerol, n-C14:1) (periplasm), EC 3.1.1.5
   H2O + 1-Acyl-sn-glycero-3-phosphoglycerol tetradec-7-enoyl ⇌ H+ + Glycerophosphoglycerol + tetradecenoate  (cytosol)
   Genes: TPAU_RS13495 and TPAU_RS08510

44. Lysophospholipase L2 (2-acylglycerophosphoglycerol, n-C14:0), EC 3.1.1.5
   H2O + 2-Acyl-sn-glycero-3-phosphoglycerol tetradecanoyl ⇌ H+ + Glycerophosphoglycerol + Myristic acid  (cytosol)
   Genes: TPAU_RS13495 and TPAU_RS08510

45. Lysophospholipase L2 (2-acylglycerophosphoglycerol, n-C18:1), EC 3.1.1.5
   H2O + 2-Acyl-sn-glycero-3-phosphoglycerol octadec-11-enoyl ⇌ H+ + Glycerophosphoglycerol + octadecenoate  (cytosol)
   Genes: TPAU_RS13495 and TPAU_RS08510

46. Lysophospholipase L1 (2-acylglycerophosphoglycerol, n-C14:0) (periplasm), EC 3.1.1.5
   H2O + 1-Acyl-sn-glycero-3-phosphoglycerol tetradecanoyl ⇌ H+ + Glycerophosphoglycerol + Myristic acid  (cytosol)
   Genes: TPAU_RS13495 and TPAU_RS08510

47. Lysophospholipase L1 (2-acylglycerophosphoglycerol, n-C18:1) (periplasm), EC 3.1.1.5
   H2O + 1-Acyl-sn-glycero-3-phosphoglycerol octadec-11-enoyl ⇌ H+ + Glycerophosphoglycerol + octadecenoate  (cytosol)
   Genes: TPAU_RS13495 and TPAU_RS08510

48. Lysophospholipase L2 (2-acylglycerophosphoglycerol, n-C16:1), EC 3.1.1.5
   H2O + 2-Acyl-sn-glycero-3-phosphoglycerol hexadec-9-enoyl ⇌ H+ + Glycerophosphoglycerol + hexadecenoate  (cytosol)
   Genes: TPAU_RS13495 and TPAU_RS08510

49. Lysophospholipase L2 (2-acylglycerophosphoethanolamine, n-C16:1), EC 3.1.1.5
   H2O + 2-Acyl-sn-glycero-3-phosphoethanolamine hexadec-9-enoyl ⇌ H+ + Glycerophosphoethanolamine + hexadecenoate  (cytosol)
   Genes: TPAU_RS13495 and TPAU_RS08510

50. Lysophospholipase L1 (2-acylglycerophosphoethanolamine, n-C14:1) (periplasm), EC 3.1.1.5
   H2O + 1-Acyl-sn-glycero-3-phosphoethanolamine tetradec-7-enoyl ⇌ H+ + Glycerophosphoethanolamine + tetradecenoate  (cytosol)
   Genes: TPAU_RS13495 and TPAU_RS08510

51. 1-tetradecanoyl-sn-glycerol 3-phosphate O-acyltransferase (n-C14:0), EC 2.3.1.51
   H+ + Myristoyl-ACP + 1-tetradecanoyl-sn-glycerol 3-phosphate → ACP + 1,2-ditetradecanoyl-sn-glycerol 3-phosphate  (cytosol)
   Genes: TPAU_RS00795 and TPAU_RS16285 and TPAU_RS13375 and TPAU_RS14575 and TPAU_RS10120 and TPAU_RS05410

52. CDP-diacylglycerol synthetase (n-C14:0), EC 2.7.7.41
   CTP + 1,2-ditetradecanoyl-sn-glycerol 3-phosphate ⇌ PPi + H+ + CDP-1,2-ditetradecanoylglycerol  (cytosol)
   Genes: TPAU_RS08405

53. Phosphatidylserine syntase (n-C14:0), EC 2.7.8.8
   L-Serine + CDP-1,2-ditetradecanoylglycerol → CMP + 2 H+ + phosphatidylserine ditetradecanoyl  (cytosol)
   Genes: TPAU_RS18555

54. Phosphatidylserine decarboxylase (n-C14:0), EC 4.1.1.65
   2 H+ + phosphatidylserine ditetradecanoyl ⇌ CO2 + phosphatidylethanolamine ditetradecanoyl  (cytosol)
   Genes: TPAU_RS18550

55. 1-tetradecanoyl-sn-glycerol 3-phosphate O-acyltransferase (n-C12:0), EC 2.3.1.51
   H+ + Dodecanoyl-ACP + 1-dodecanoyl-sn-glycerol 3-phosphate → ACP + 1,2-didodecanoyl-sn-glycerol 3-phosphate  (cytosol)
   Genes: TPAU_RS00795 and TPAU_RS16285 and TPAU_RS13375 and TPAU_RS14575 and TPAU_RS10120 and TPAU_RS05410

56. CDP-diacylglycerol synthetase (n-C12:0), EC 2.7.7.41
   CTP + 1,2-didodecanoyl-sn-glycerol 3-phosphate ⇌ PPi + H+ + CDP-1,2-didodecanoylglycerol  (cytosol)
   Genes: TPAU_RS08405

57. Phosphatidylserine syntase (n-C12:0), EC 2.7.8.8
   L-Serine + CDP-1,2-didodecanoylglycerol → CMP + 2 H+ + phosphatidylserine didodecanoyl  (cytosol)
   Genes: TPAU_RS18555

58. Phosphatidylserine decarboxylase (n-C12:0), EC 4.1.1.65
   2 H+ + phosphatidylserine didodecanoyl ⇌ CO2 + phosphatidylethanolamine didodecanoyl  (cytosol)
   Genes: TPAU_RS18550

59. sn-Glycero-3-phosphocholine glycerophosphohydrolase, EC 3.1.4.2, 3.1.4.46
   H2O + Glycerophosphocholine → H+ + Glycerol-3-phosphate + Choline  (cytosol)
   Genes: TPAU_RS08720 and TPAU_RS10355 and TPAU_RS00675
   KEGG R01030

60. 1-hexadecanoyl-sn-glycerol 3-phosphate O-acyltransferase (n-C16:0), EC 2.3.1.51
   H+ + Palmitoyl-ACP + 1-hexadecanoyl-sn-glycerol 3-phosphate → ACP + 1,2-dihexadecanoyl-sn-glycerol 3-phosphate  (cytosol)
   Genes: TPAU_RS00795 and TPAU_RS16285 and TPAU_RS13375 and TPAU_RS14575 and TPAU_RS10120 and TPAU_RS05410

61. CDP-diacylglycerol synthetase (n-C16:0), EC 2.7.7.41
   CTP + 1,2-dihexadecanoyl-sn-glycerol 3-phosphate ⇌ PPi + H+ + CDP-1,2-dihexadecanoylglycerol  (cytosol)
   Genes: TPAU_RS08405

62. Phosphatidylserine syntase (n-C16:0), EC 2.7.8.8
   L-Serine + CDP-1,2-dihexadecanoylglycerol → CMP + 2 H+ + phosphatidylserine dihexadecanoyl  (cytosol)
   Genes: TPAU_RS18555

63. Phosphatidylserine decarboxylase (n-C16:0), EC 4.1.1.65
   2 H+ + phosphatidylserine dihexadecanoyl ⇌ CO2 + phosphatidylethanolamine dihexadecanoyl  (cytosol)
   Genes: TPAU_RS18550

64. Lysophospholipase L1 (2-acylglycerophosphotidate, n-C14:1) (periplasm), EC 3.1.1.5
   H2O + 1-tetradec-7-enoyl-sn-glycerol 3-phosphate → 2 H+ + Glycerol-3-phosphate + tetradecenoate  (cytosol)
   Genes: TPAU_RS13495 and TPAU_RS08510

65. 1-tetradec-7-enoyl-sn-glycerol 3-phosphate O-acyltransferase (n-C14:1), EC 2.3.1.51
   H+ + Tetradecenoyl-ACP + 1-tetradec-7-enoyl-sn-glycerol 3-phosphate → ACP + 1,2-ditetradec-7-enoyl-sn-glycerol 3-phosphate  (cytosol)
   Genes: TPAU_RS00795 and TPAU_RS16285 and TPAU_RS13375 and TPAU_RS14575 and TPAU_RS10120 and TPAU_RS05410

66. CDP-diacylglycerol synthetase (n-C14:1), EC 2.7.7.41
   CTP + 1,2-ditetradec-7-enoyl-sn-glycerol 3-phosphate ⇌ PPi + H+ + CDP-1,2-ditetradec-7-enoylglycerol  (cytosol)
   Genes: TPAU_RS08405

67. Phosphatidylserine syntase (n-C14:1), EC 2.7.8.8
   L-Serine + CDP-1,2-ditetradec-7-enoylglycerol → CMP + 2 H+ + phosphatidylserine ditetradec-7-enoyl  (cytosol)
   Genes: TPAU_RS18555

68. Phosphatidylserine decarboxylase (n-C14:1), EC 4.1.1.65
   2 H+ + phosphatidylserine ditetradec-7-enoyl ⇌ CO2 + phosphatidylethanolamine ditetradec-7-enoyl  (cytosol)
   Genes: TPAU_RS18550

69. Lysophospholipase L2 (2-acylglycerophosphoglycerol, n-C14:1), EC 3.1.1.5
   H2O + 2-Acyl-sn-glycero-3-phosphoglycerol tetradec-7-enoyl → H+ + Glycerophosphoglycerol + tetradecenoate  (cytosol)
   Genes: TPAU_RS13495 and TPAU_RS08510

70. 1-octadec-7-enoyl-sn-glycerol 3-phosphate O-acyltransferase (n-C18:1), EC 2.3.1.51
   H+ + Octadecenoyl-ACP + 1-octadec-11-enoyl-sn-glycerol 3-phosphate → ACP + 1,2-dioctadec-11-enoyl-sn-glycerol 3-phosphate  (cytosol)
   Genes: TPAU_RS16285 and TPAU_RS00795 and TPAU_RS13375 and TPAU_RS14575 and TPAU_RS10120 and TPAU_RS05410

71. CDP-diacylglycerol synthetase (n-C18:1), EC 2.7.7.41
   CTP + 1,2-dioctadec-11-enoyl-sn-glycerol 3-phosphate ⇌ PPi + H+ + CDP-1,2-dioctadec-11-enoylglycerol  (cytosol)
   Genes: TPAU_RS08405

72. Phosphatidylserine syntase (n-C18:1), EC 2.7.8.8
   L-Serine + CDP-1,2-dioctadec-11-enoylglycerol → CMP + 2 H+ + phosphatidylserine dioctadec-11-enoyl  (cytosol)
   Genes: TPAU_RS18555

73. Phosphatidylserine decarboxylase (n-C18:1), EC 4.1.1.65
   2 H+ + phosphatidylserine dioctadec-11-enoyl ⇌ CO2 + phosphatidylethanolamine dioctadec-11-enoyl  (cytosol)
   Genes: TPAU_RS18550

74. Lysophospholipase L2 (2-acylglycerophosphoethanolamine, n-C14:1), EC 3.1.1.5
   H2O + 2-Acyl-sn-glycero-3-phosphoethanolamine tetradec-7-enoyl → H+ + Glycerophosphoethanolamine + tetradecenoate  (cytosol)
   Genes: TPAU_RS13495 and TPAU_RS08510

75. 1-octadecanoyl-sn-glycerol 3-phosphate O-acyltransferase (n-C18:0), EC 2.3.1.51
   2 H+ + Octadecanoyl-ACP + 1-octadecanoyl-sn-glycerol 3-phosphate → ACP + 1,2-dioctadecanoyl-sn-glycerol 3-phosphate  (cytosol)
   Genes: TPAU_RS00795 and TPAU_RS16285 and TPAU_RS13375 and TPAU_RS14575 and TPAU_RS10120 and TPAU_RS05410

76. CDP-diacylglycerol synthetase (n-C18:0), EC 2.7.7.41
   CTP + 1,2-dioctadecanoyl-sn-glycerol 3-phosphate ⇌ PPi + H+ + CDP-1,2-dioctadecanoylglycerol  (cytosol)
   Genes: TPAU_RS08405

77. Phosphatidylserine syntase (n-C18:0), EC 2.7.8.8
   L-Serine + CDP-1,2-dioctadecanoylglycerol → CMP + 2 H+ + phosphatidylserine dioctadecanoyl  (cytosol)
   Genes: TPAU_RS18555

78. Phosphatidylserine decarboxylase (n-C18:0), EC 4.1.1.65
   2 H+ + phosphatidylserine dioctadecanoyl ⇌ CO2 + phosphatidylethanolamine dioctadecanoyl  (cytosol)
   Genes: TPAU_RS18550

79. 1-hexadec-7-enoyl-sn-glycerol 3-phosphate O-acyltransferase (n-C16:1), EC 2.3.1.51
   H+ + Hexadecenoyl-ACP + 1-hexadec-9-enoyl-sn-glycerol 3-phosphate → ACP + 1,2-dihexadec-9-enoyl-sn-glycerol 3-phosphate  (cytosol)
   Genes: TPAU_RS16285 and TPAU_RS00795 and TPAU_RS13375 and TPAU_RS14575 and TPAU_RS10120 and TPAU_RS05410

80. CDP-diacylglycerol synthetase (n-C16:1), EC 2.7.7.41
   CTP + 1,2-dihexadec-9-enoyl-sn-glycerol 3-phosphate ⇌ PPi + H+ + CDP-1,2-dihexadec-9-enoylglycerol  (cytosol)
   Genes: TPAU_RS08405

81. Phosphatidylserine syntase (n-C16:1), EC 2.7.8.8
   L-Serine + CDP-1,2-dihexadec-9-enoylglycerol → CMP + 2 H+ + phosphatidylserine dihexadec-9-enoyl  (cytosol)
   Genes: TPAU_RS18555

82. Phosphatidylserine decarboxylase (n-C16:1), EC 4.1.1.65
   2 H+ + phosphatidylserine dihexadec-9-enoyl ⇌ CO2 + phosphatidylethanolamine dihexadec-9enoyl  (cytosol)
   Genes: TPAU_RS18550

83. Lysophospholipase L1 (2-acylglycerophosphoethanolamine, n-C18:0) (periplasm), EC 3.1.1.5
   H2O + H+ + L-2-Lysophosphatidylethanolamine → Glycerophosphoethanolamine + ocdca  (cytosol)
   Genes: TPAU_RS13495 and TPAU_RS08510

84. Lysophospholipase L2 (2-acylglycerophosphotidate, n-C14:1), EC 3.1.1.5
   H2O + 2-tetradec-7-enoyl-sn-glycerol 3-phosphate → 2 H+ + Glycerol-3-phosphate + tetradecenoate  (cytosol)
   Genes: TPAU_RS13495 and TPAU_RS08510

Subsystem: Glycerophospholipid metabolism